Porphyrin and chlorophyll metabolism in Komagataella pastoris
Subsystem of Pichia pastoris (opencobra/cobratoolbox), a genome-scale metabolic model of Komagataella pastoris. It holds 16 reactions and 17 genes.

- 3 Oxygen_O2 + 2 Protoporphyrinogen IX_C34H40N4O4 → 6 H2O_H2O + 2 Protoporphyrin_C34H34N4O4 in the mitochondria. Protoporphyrinogen-IX:oxygen oxidoreductase, encoded by PAS_chr4_0055.
- Protoporphyrin_C34H34N4O4 + Fe2+_Fe → 2 H+_H + Heme_C34H32FeN4O4 in the mitochondria. protoheme ferro-lyase (protoporphyrin-forming), encoded by PAS_chr3_0264.
- Heme_C34H32FeN4O4 → Heme O_C49H58FeN4O5 in the mitochondria. Transferase, encoded by PAS_chr1-3_0194.
- Heme O_C49H58FeN4O5 → Heme A_C49H56FeN4O6 in the mitochondria. Transferase, encoded by PAS_chr4_0449.
- Heme_C34H32FeN4O4 → Ferricytochrome c_C42H44FeN8O8S2R4 in the mitochondria. Cytochrome c apocytochrome-c-lyase, encoded by PAS_chr2-2_0293 and PAS_chr2-2_0290.
- Uroporphyrinogen I_C40H44N4O16 → 4 CO2_CO2 + Coproporphyrinogen I_C36H44N4O8 in the cytoplasm. Uroporphyrinogen I carboxy-lyase, encoded by PAS_chr3_0954.
- 2 5-Aminolevulinate_C5H9NO3 → 2 H2O_H2O + Porphobilinogen_C10H14N2O4 in the cytoplasm. 5-aminolevulinate hydro-lyase (adding 5-aminolevulinate and, encoded by PAS_chr4_0418.
- H2O_H2O + 4 Porphobilinogen_C10H14N2O4 → 4 NH3_NH3 + Hydroxymethylbilane_C40H46N4O17 in the cytoplasm. porphobilinogen:(4-[2-carboxyethyl]-3-[carboxymethyl]pyrrol-2-, encoded by PAS_chr1-4_0303.
- Hydroxymethylbilane_C40H46N4O17 → H2O_H2O + Uroporphyrinogen III_C40H44N4O16 in the cytoplasm. Hydroxymethylbilane hydro-lyase(cyclizing), encoded by PAS_chr2-1_0533.
- 2 S-Adenosyl-L-methionine_C15H22N6O5S + Uroporphyrinogen III_C40H44N4O16 → 2 S-Adenosyl-L-homocysteine_C14H20N6O5S + Precorrin 2_C42H48N4O16 in the cytoplasm. S-Adenosyl-L-methionine:uroporphyrin-III C-methyltransferase, encoded by PAS_chr1-3_0078.
- NAD+_C21H28N7O14P2 + Precorrin 2_C42H48N4O16 → NADH_C21H29N7O14P2 + H+_H + Sirohydrochlorin_C42H46N4O16 in the cytoplasm. S-Adenosyl-L-methionine:uroporphyrin-III C-methyltransferase, encoded by PAS_chr1-4_0222.
- Fe2+_Fe + Sirohydrochlorin_C42H46N4O16 → 2 H+_H + Siroheme_C42H44FeN4O16 in the cytoplasm. S-Adenosyl-L-methionine:uroporphyrin-III C-methyltransferase, encoded by PAS_chr1-4_0222.
- 4 H+_H + Oxygen_O2 + 4 Fe2+_Fe → 2 H2O_H2O + 4 Fe3+_Fe in the cytoplasm. L-ascorbate:oxygen oxidoreductase, encoded by PAS_chr2-1_0787 or Q9C1Z1_PICPA.
- H+_H + NADPH_C21H30N7O17P3 + FMN_C17H21N4O9P → NADP+_C21H29N7O17P3 + Reduced FMN_C17H23N4O9P in the cytoplasm. FMNH2:NADP+ oxidoreductase, encoded by PAS_chr3_0377 or PAS_chr1-4_0139.
- Uroporphyrinogen III_C40H44N4O16 → 4 CO2_CO2 + Coproporphyrinogen III_C36H44N4O8 in the cytoplasm. Uroporphyrinogen-III carboxy-lyase, encoded by PAS_chr3_0954.
- Oxygen_O2 + Coproporphyrinogen III_C36H44N4O8 → 2 H2O_H2O + 2 CO2_CO2 + Protoporphyrinogen IX_C34H40N4O4 in the cytoplasm. Coproporphyrinogen:oxygen oxidoreductase(decarboxylating), encoded by PAS_chr3_0943.

Genes: PAS_chr2-1_0787, Q9C1Z1_PICPA, PAS_chr1-4_0222, PAS_chr3_0943, PAS_chr4_0055, PAS_chr3_0377, PAS_chr1-4_0139, PAS_chr1-3_0078, PAS_chr1-3_0194, PAS_chr4_0449, PAS_chr1-4_0303, PAS_chr3_0954, PAS_chr4_0418, PAS_chr2-1_0533, PAS_chr2-2_0293, PAS_chr2-2_0290, PAS_chr3_0264